One subsystem of AGORA2 Salmonella enterica subsp enterica serovar Typhi str E98 3139, a genome-scale metabolic model of Salmonella enterica subsp enterica serovar Typhi str E98 3139, version 2.01: 3 reactions and 1 gene.

- H2O + 1D-myo-inositol 1-phosphate(2-) => myo-inositol + phosphate in the cytosol. Myo-Inositol 1-Phosphatase (EC 3.1.3.25), encoded by Salmonellentericaenterica_010200008368.
- H2O + 1D-myo-inositol 3-phosphate(2-) => myo-inositol + phosphate in the cytosol. Myo-Inositol 3-Phosphatase (EC 3.1.3.25), encoded by Salmonellentericaenterica_010200008368.
- H2O + 1D-myo-inositol 4-phosphate(2-) => myo-inositol + phosphate in the cytosol. Myo-Inositol 4-Phosphatase (EC 3.1.3.25), encoded by Salmonellentericaenterica_010200008368.

Subsystem: Inositol phosphate metabolism